Biosynthesis of amino acids - Acinetobacter sp. ESL0695
KEGG pathway aces01230
Organism: Acinetobacter sp. ESL0695
Projected from a reference pathway through KEGG orthologs, so not all of it need apply to this organism.
Only part of this genome's gene assignments is listed here.
Class: Pathway map

## Reactions
- Pyruvate => (S)-2-Acetolactate. (S)-2-Acetolactate + CO2 <=> 2 Pyruvate (R00226, EC 2.2.1.6). Catalysed by acetolactate synthase I/III small subunit: ilvN (OZX61_01835).
- 2-Oxobutanoate => (S)-2-Aceto-2-hydroxybutanoate. Pyruvate + 2-Oxobutanoate <=> (S)-2-Aceto-2-hydroxybutanoate + CO2 (R08648, EC 2.2.1.6). Catalysed by acetolactate synthase I/III small subunit: ilvN.
- L-Aspartate => 4-Phospho-L-aspartate. ATP + L-Aspartate <=> ADP + 4-Phospho-L-aspartate (R00480, EC 2.7.2.4). Catalysed by aspartate kinase: OZX61_04510.
- (2S,4S)-4-Hydroxy-2,3,4,5-tetrahydrodipicolinate => 2,3,4,5-Tetrahydrodipicolinate. 2,3,4,5-Tetrahydrodipicolinate + NAD+ + H2O <=> (2S,4S)-4-Hydroxy-2,3,4,5-tetrahydrodipicolinate + NADH + H+ (R04198, EC 1.17.1.8). Catalysed by 4-hydroxy-tetrahydrodipicolinate reductase: dapB (OZX61_00265).
- (2S,4S)-4-Hydroxy-2,3,4,5-tetrahydrodipicolinate => 2,3,4,5-Tetrahydrodipicolinate. 2,3,4,5-Tetrahydrodipicolinate + NADP+ + H2O <=> (2S,4S)-4-Hydroxy-2,3,4,5-tetrahydrodipicolinate + NADPH + H+ (R04199, EC 1.17.1.8). Catalysed by 4-hydroxy-tetrahydrodipicolinate reductase: dapB.
- LL-2,6-Diaminoheptanedioate <=> meso-2,6-Diaminoheptanedioate (R02735, EC 5.1.1.7). Catalysed by diaminopimelate epimerase: dapF (OZX61_04185).
- 2,3,4,5-Tetrahydrodipicolinate => N-Succinyl-2-L-amino-6-oxoheptanedioate. Succinyl-CoA + 2,3,4,5-Tetrahydrodipicolinate + H2O <=> CoA + N-Succinyl-2-L-amino-6-oxoheptanedioate (R04365, EC 2.3.1.117). Catalysed by 2,3,4,5-tetrahydropyridine-2,6-dicarboxylate N-succinyltransferase: dapD (OZX61_07875).
- N-Acetyl-L-glutamate => N-Acetyl-L-glutamate 5-phosphate. ATP + N-Acetyl-L-glutamate <=> ADP + N-Acetyl-L-glutamate 5-phosphate (R02649, EC 2.7.2.8). Catalysed by acetylglutamate kinase: argB (OZX61_08995).
- N-Acetyl-L-glutamate 5-phosphate => N-Acetyl-L-glutamate 5-semialdehyde. N-Acetyl-L-glutamate 5-semialdehyde + Orthophosphate + NADP+ <=> N-Acetyl-L-glutamate 5-phosphate + NADPH + H+ (R03443, EC 1.2.1.38). Catalysed by N-acetyl-gamma-glutamyl-phosphate reductase: argC (OZX61_05490).
- L-Citrulline + L-Aspartate => N-(L-Arginino)succinate. ATP + L-Citrulline + L-Aspartate <=> AMP + Diphosphate + N-(L-Arginino)succinate (R01954, EC 6.3.4.5). Catalysed by argininosuccinate synthase: argG (OZX61_08440).
- 2-Dehydro-3-deoxy-D-arabino-heptonate 7-phosphate => 3-Dehydroquinate. 2-Dehydro-3-deoxy-D-arabino-heptonate 7-phosphate <=> 3-Dehydroquinate + Orthophosphate (R03083, EC 4.2.3.4). Catalysed by 3-dehydroquinate synthase: aroB (OZX61_01435).
- L-Threonine => 2-Oxobutanoate. L-Threonine <=> 2-Oxobutanoate + Ammonia (R00996, EC 4.3.1.19). Catalysed by threonine dehydratase: ilvA (OZX61_05475).
- L-Methionine => S-Adenosyl-L-methionine. Orthophosphate + Diphosphate + S-Adenosyl-L-methionine <=> ATP + L-Methionine + H2O (R00177, EC 2.5.1.6). Catalysed by S-adenosylmethionine synthetase: metK (OZX61_06370).
- Chorismate => Anthranilate. Chorismate + Ammonia <=> Anthranilate + Pyruvate + H2O (R00985, EC 4.1.3.27). Catalysed by anthranilate synthase component I: trpE (OZX61_10915).
- Chorismate => Anthranilate. Chorismate + L-Glutamine <=> Anthranilate + Pyruvate + L-Glutamate (R00986, EC 4.1.3.27). Catalysed by anthranilate synthase component I: trpE.
- D-Ribulose 5-phosphate <=> D-Ribose 5-phosphate. D-Ribose 5-phosphate <=> D-Ribulose 5-phosphate (R01056, EC 5.3.1.6). Catalysed by ribose 5-phosphate isomerase A: rpiA (OZX61_05480).
- Phenylpyruvate => L-Phenylalanine. L-Phenylalanine + 2-Oxoglutarate <=> Phenylpyruvate + L-Glutamate (R00694, EC 2.6.1.9). Catalysed by histidinol-phosphate aminotransferase: hisC (OZX61_02565).
- 3-(4-Hydroxyphenyl)pyruvate => L-Tyrosine. L-Tyrosine + 2-Oxoglutarate <=> 3-(4-Hydroxyphenyl)pyruvate + L-Glutamate (R00734, EC 2.6.1.9). Catalysed by histidinol-phosphate aminotransferase: hisC.
- Isocitrate => 2-Oxoglutarate. Isocitrate + NADP+ <=> 2-Oxoglutarate + CO2 + NADPH + H+ (R00267, EC 1.1.1.42). Catalysed by isocitrate dehydrogenase: icd (OZX61_03645).
- 3-(Imidazol-4-yl)-2-oxopropyl phosphate => L-Histidinol phosphate. L-Histidinol phosphate + 2-Oxoglutarate <=> 3-(Imidazol-4-yl)-2-oxopropyl phosphate + L-Glutamate (R03243, EC 2.6.1.9). Catalysed by histidinol-phosphate aminotransferase: hisC.
- L-Glutamine => L-Glutamate. 2 L-Glutamate + NADP+ <=> L-Glutamine + 2-Oxoglutarate + NADPH + H+ (R00114, EC 1.4.1.13). Catalysed by glutamate synthase (NADPH) large chain: gltB (OZX61_01445).
- L-Serine => Pyruvate. L-Serine <=> Pyruvate + Ammonia (R00220, EC 4.3.1.19). Catalysed by threonine dehydratase: ilvA.

## Modules complete in this genome
- Citrate cycle, first carbon oxidation, oxaloacetate => 2-oxoglutarate (M00010)
- Isoleucine biosynthesis, threonine => 2-oxobutanoate => isoleucine (M00570)
